EMBL GEMs Corynebacterium coyleae DSM 44184: Folate Metabolism
Organism: Corynebacterium coyleae DSM 44184
16 reactions and 10 genes.
The model file names no subsystems; reactions are grouped by the subsystem or pathway that their identifiers have in BiGG, VMH, KEGG or MetaCyc, so a group may be only a fragment of its pathway.

reaction | equation | compartment | EC | gene rule | PMID
Formate-tetrahydrofolate ligase | ATP + Formate + 5,6,7,8-Tetrahydrofolate => 10-Formyltetrahydrofolate + ADP + Phosphate | cytosol | 6.3.4.3 | I6L55_RS11190 [WP_092102557_1] | -
Methenyltetrahydrofolate cyclohydrolase | H2O + 5,10-Methenyltetrahydrofolate <=> 10-Formyltetrahydrofolate + H+ | cytosol | 3.5.4.9 | I6L55_RS07230 [WP_092101523_1] or I6L55_RS11190 [WP_092102557_1] | -
Glycolaldehyde dehydrogenase | Glycolaldehyde + H2O + NAD+ => Glycolate + 2 H+ + NADH | cytosol | 1.2.1.21 | - | -
Glycine Cleavage System | Glycine + NAD+ + 5,6,7,8-Tetrahydrofolate => CO2 + 5,10-Methylenetetrahydrofolate + NADH + Ammonium | cytosol | 2.1.2.10 | gcvH [WP_070422154_1] | -
Methylenetetrahydrofolate dehydrogenase (NADP) | 5,10-Methylenetetrahydrofolate + NADP+ <=> 5,10-Methenyltetrahydrofolate + NADPH | cytosol | 1.5.1.5 | I6L55_RS07230 [WP_092101523_1] | -
Tetrahydrofolate aminomethyltransferase | H2O + 5,10-Methenyltetrahydrofolate => 5-Formyltetrahydrofolate + H+ | cytosol | 2.1.2.10 | - | -
Aminomethyltransferase | 5-Formyltetrahydrofolate + H+ => H2O + 5,10-Methenyltetrahydrofolate | cytosol | 2.1.2.10 | gcvT [WP_092100305_1] | -
5 formethyltetrahydrofolate cyclo ligase | 5-Formyltetrahydrofolate + ATP => ADP + 5,10-Methenyltetrahydrofolate + Phosphate | cytosol | 6.3.3.2 | WP_092101924.1 | -
Methylenetetrahydrofolate dehydrogenase  NAD | 5,10-Methylenetetrahydrofolate + NAD+ => 5,10-Methenyltetrahydrofolate + NADH | cytosol | 1.5.1.15 | I6L55_RS07230 [WP_092101523_1] | -
5,10-methylenetetrahydrofolate reductase (NADH) | 2 H+ + 5,10-Methylenetetrahydrofolate + NADH => 5-Methyltetrahydrofolate + NAD+ | cytosol | 1.5.1.20 | I6L55_RS04830 [WP_070421942_1] | -
5,10-methylenetetrahydrofolate reductase (NADH) | H+ + 5,10-Methylenetetrahydrofolate + NADH => 5-Methyltetrahydrofolate + NAD+ | cytosol | 1.5.1.20 | I6L55_RS04830 [WP_070421942_1] | -
5 10 methylenetetrahydrofolatereductase  NADPH | 2 H+ + 5,10-Methylenetetrahydrofolate + NADPH => 5-Methyltetrahydrofolate + NADP+ | cytosol | 1.5.1.20 | I6L55_RS04830 [WP_070421942_1] | -
2-amino-4-hydroxy-6-hydroxymethyldihydropteridine diphosphokinase | ATP + 2 Amino 4 hydroxy 6 hydroxymethyl 7 8 dihydropteridine => AMP + H+ + 2 Amino 4 hydroxy 6 hydroxymethyl 7 8 dihydropteridine diphosphate | cytosol | - | folK [WP_092102829_1] | -
Dihydropteroate synthase | 4-Aminobenzoate + 2 Amino 4 hydroxy 6 hydroxymethyl 7 8 dihydropteridine diphosphate => Dihydropteroate + Diphosphate | cytosol | 2.5.1.15 | folP [WP_092100661_1] or WP_092103053.1 | -
Dihydrofolate reductase | 7,8-Dihydrofolate + NADP+ <=> NADPH + Folate | cytosol | - | - | -
Folate reductase | NADPH + Folate => 7,8-Dihydrofolate + NADP+ | cytosol | 1.5.1.3 | I6L55_RS08615 [WP_070421488_1] | -

Genes: folP, WP_092103053.1, I6L55_RS08615, gcvT, WP_092101924.1, I6L55_RS11190, gcvH, folK, I6L55_RS07230, I6L55_RS04830